Carnitine shuttle (cytosolic) in Homo sapiens
Subsystem of blankName (saracardoso/Metabolic_Models), a genome-scale metabolic model of Homo sapiens. It holds 56 reactions and 3 genes.

reaction | equation | compartment | EC | gene rule | PMID
MAR02591 | CoA + O-acetylcarnitine => acetyl-CoA + L-carnitine | cytosol | 2.3.1.21 | CPT1A or CPT1C or CPT1B | 14598172, 2351134, 6361812, 8132483 Closed in the default model.
MAR00159 | butyryl-CoA + L-carnitine <=> CoA + O-butanoylcarnitine | cytosol | 2.3.1.21 | CPT1A or CPT1C or CPT1B | 12133002, 4475632, 5810070
MAR02599 | CoA + malonyl-carnitin <=> L-carnitine + malonyl-CoA | cytosol | 2.3.1.21 | CPT1A or CPT1C or CPT1B | 1735445, 1988962, 2355017, 6361812, 7892212
MAR02611 | (9E)-tetradecenoyl-CoA + L-carnitine <=> CoA + tetradecenoylcarnitine(5) | cytosol | 2.3.1.21 | CPT1A or CPT1C or CPT1B | -
MAR02614 | (7Z)-tetradecenoyl-CoA + L-carnitine => CoA + tetradecenoylcarnitine(7) | cytosol | 2.3.1.21 | CPT1A or CPT1C or CPT1B | - Closed in the default model.
MAR02620 | 5-tetradecenoyl-CoA + L-carnitine => CoA + tetradecenoylcarnitine(9) | cytosol | 2.3.1.21 | CPT1A or CPT1C or CPT1B | - Closed in the default model.
MAR02623 | CoA + pentadecanoylcarnitine <=> L-carnitine + pentadecanoyl-CoA | cytosol | 2.3.1.21 | CPT1A or CPT1C or CPT1B | -
MAR02626 | CoA + L-palmitoylcarnitine <=> L-carnitine + palmitoyl-CoA | cytosol | 2.3.1.21 | CPT1A or CPT1C or CPT1B | 1735445, 1988962, 2355017, 6361812, 7892212, 14517221, 9691089, 11790793, 14711372, 11356169, 9344464
MAR02633 | 7-hexadecenoyl-CoA + L-carnitine <=> CoA + hexadecenoylcarnitine(9) | cytosol | 2.3.1.21 | CPT1A or CPT1C or CPT1B | -
MAR02642 | CoA + heptadecanoylcarnitine <=> heptadecanoyl-CoA + L-carnitine | cytosol | 2.3.1.21 | CPT1A or CPT1C or CPT1B | -
MAR02648 | (10Z)-heptadecenoyl-CoA + L-carnitine => CoA + heptadecenoylcarnitine(7) | cytosol | 2.3.1.21 | CPT1A or CPT1C or CPT1B | - Closed in the default model.
MAR02651 | 9-heptadecenoyl-CoA + L-carnitine => CoA + heptadecenoylcarnitine(8) | cytosol | 2.3.1.21 | CPT1A or CPT1C or CPT1B | - Closed in the default model.
MAR02654 | CoA + stearoylcarnitine <=> L-carnitine + stearoyl-CoA | cytosol | 2.3.1.21 | CPT1A or CPT1C or CPT1B | -
MAR02657 | (13Z)-octadecenoyl-CoA + L-carnitine <=> CoA + octadecenoylcarnitine(5) | cytosol | 2.3.1.21 | CPT1A or CPT1C or CPT1B | -
MAR02666 | (9E)-octadecenoyl-CoA + L-carnitine <=> (9E)-octadecenoylcarnitine + CoA | cytosol | 2.3.1.21 | CPT1A or CPT1C or CPT1B | -
MAR02669 | (7Z)-octadecenoyl-CoA + L-carnitine => CoA + octadecenoylcarnitine(11) | cytosol | 2.3.1.21 | CPT1A or CPT1C or CPT1B | - Closed in the default model.
MAR02672 | (6Z,9Z)-octadecadienoyl-CoA + L-carnitine <=> (6Z,9Z)-octadecadienoylcarnitine + CoA | cytosol | 2.3.1.21 | CPT1A or CPT1C or CPT1B | -
MAR02681 | (13Z)-eicosenoyl-CoA + L-carnitine <=> CoA + eicosenoylcarnitine(7) | cytosol | 2.3.1.21 | CPT1A or CPT1C or CPT1B | -
MAR02684 | (11Z)-eicosenoyl-CoA + L-carnitine => CoA + eicosenoylcarnitine(9) | cytosol | 2.3.1.21 | CPT1A or CPT1C or CPT1B | - Closed in the default model.
MAR02687 | 9-eicosenoyl-CoA + L-carnitine => CoA + eicosenoylcarnitine(11) | cytosol | 2.3.1.21 | CPT1A or CPT1C or CPT1B | - Closed in the default model.
MAR02690 | (8Z,11Z)-eicosadienoyl-CoA + L-carnitine => (8Z,11Z)-eicosadienoylcarnitine + CoA | cytosol | 2.3.1.21 | CPT1A or CPT1C or CPT1B | - Closed in the default model.
MAR02693 | (5Z,8Z,11Z)-eicosatrienoyl-CoA + L-carnitine => (5Z,8Z,11Z)-eicosatrienoylcarnitine + CoA | cytosol | 2.3.1.21 | CPT1A or CPT1C or CPT1B | - Closed in the default model.
MAR02699 | CoA + heneicosanoylcarnitine <=> heneicosanoyl-CoA + L-carnitine | cytosol | 2.3.1.21 | CPT1A or CPT1C or CPT1B | -
MAR02702 | CoA + docosanoylcarnitine <=> docosanoyl-CoA + L-carnitine | cytosol | 2.3.1.21 | CPT1A or CPT1C or CPT1B | -
MAR02705 | (13Z)-docosenoyl-CoA + L-carnitine <=> CoA + docosenoylcarnitine | cytosol | 2.3.1.21 | CPT1A or CPT1C or CPT1B | -
MAR02708 | (11Z)-docosenoyl-CoA + L-carnitine => CoA + docosenoylcarnitine(11) | cytosol | 2.3.1.21 | CPT1A or CPT1C or CPT1B | - Closed in the default model.
MAR02714 | (6Z,9Z,12Z,15Z)-octadecatetraenoyl-CoA + L-carnitine <=> (6Z,9Z,12Z,15Z)-octadecatetraenoylcarnitine + CoA | cytosol | 2.3.1.21 | CPT1A or CPT1C or CPT1B | -
MAR02717 | (8Z,11Z,14Z,17Z)-eicosatetraenoyl-CoA + L-carnitine => (8Z,11Z,14Z,17Z)-eicosatetraenoylcarnitine + CoA | cytosol | 2.3.1.21 | CPT1A or CPT1C or CPT1B | - Closed in the default model.
MAR02720 | (5Z,8Z,11Z,14Z,17Z)-eicosapentaenoyl-CoA + L-carnitine => (5Z,8Z,11Z,14Z,17Z)-eicosapentaenoylcarnitine + CoA | cytosol | 2.3.1.21 | CPT1A or CPT1C or CPT1B | - Closed in the default model.
MAR02726 | (7Z,10Z,13Z,16Z,19Z)-docosapentaenoyl-CoA + L-carnitine <=> (7Z,10Z,13Z,16Z,19Z)-docosapentaenoylcarnitine + CoA | cytosol | 2.3.1.21 | CPT1A or CPT1C or CPT1B | -
MAR02730 | (4Z,7Z,10Z,13Z,16Z,19Z)-docosahexaenoyl-CoA + L-carnitine <=> CoA + docosahexaenoylcarnitine | cytosol | 2.3.1.21 | CPT1A or CPT1C or CPT1B | -
MAR02733 | (11Z,14Z,17Z)-eicosatrienoyl-CoA + L-carnitine => (11Z,14Z,17Z)-eicosatrienoylcarnitine + CoA | cytosol | 2.3.1.21 | CPT1A or CPT1C or CPT1B | - Closed in the default model.
MAR02736 | 13,16,19-docosatrienoyl-CoA + L-carnitine => 13,16,19-docosatrienoylcarnitine + CoA | cytosol | 2.3.1.21 | CPT1A or CPT1C or CPT1B | - Closed in the default model.
MAR02739 | 10,13,16,19-docosatetraenoyl-CoA + L-carnitine => 10,13,16,19-docosatetraenoylcarnitine + CoA | cytosol | 2.3.1.21 | CPT1A or CPT1C or CPT1B | - Closed in the default model.
MAR02742 | CoA + linoleic-carnitine <=> L-carnitine + linoleoyl-CoA | cytosol | 2.3.1.21 | CPT1A or CPT1C or CPT1B | 1735445, 1988962, 2355017, 6361812, 7892212
MAR02746 | CoA + gamma-linolenoylcarnitine <=> gamma-linolenoyl-CoA + L-carnitine | cytosol | 2.3.1.21 | CPT1A or CPT1C or CPT1B | -
MAR02759 | (7Z,10Z,13Z,16Z)-docosatetraenoyl-CoA + L-carnitine <=> CoA + ocosatetraenoylcarnitine | cytosol | 2.3.1.21 | CPT1A or CPT1C or CPT1B | -
MAR02762 | (4Z,7Z,10Z,13Z,16Z)-docosapentaenoyl-CoA + L-carnitine <=> (4Z,7Z,10Z,13Z,16Z)-docosapentaenoylcarnitine + CoA | cytosol | 2.3.1.21 | CPT1A or CPT1C or CPT1B | -
MAR02768 | (11Z,14Z)-eicosadienoyl-CoA + L-carnitine <=> CoA + eicosadienoylcarnitine | cytosol | 2.3.1.21 | CPT1A or CPT1C or CPT1B | -
MAR02771 | (13Z,16Z)-docosadienoyl-CoA + L-carnitine => (13Z,16Z)-docosadienoylcarnitine + CoA + H+ | cytosol | 2.3.1.21 | CPT1A or CPT1C or CPT1B | - Closed in the default model.
MAR02774 | 10,13,16-docosatrienoyl-CoA + L-carnitine <=> 10,13,16-docosatrienoylcarnitine + CoA | cytosol | 2.3.1.21 | CPT1A or CPT1C or CPT1B | -
MAR02877 | 12,15,18,21-tetracosatetraenoyl-CoA + L-carnitine <=> 12,15,18,21-tetracosatetraenoylcarnitine + CoA | cytosol | 2.3.1.21 | CPT1A or CPT1C or CPT1B | -
MAR03032 | CoA + L-octanoylcarnitine <=> L-carnitine + octanoyl-CoA | cytosol | 2.3.1.21 | CPT1A or CPT1C or CPT1B | 1735445, 1988962, 2355017, 6361812, 7892212
MAR03521 | 4(R),8-dimethyl-nonanoyl-CoA + L-carnitine => 4,8-dimethylnonanoylcarnitine + CoA | cytosol | - | - | - Closed in the default model.
MAR02594 | CoA + O-propanoylcarnitine => L-carnitine + propanoyl-CoA | cytosol | 2.3.1.21 | CPT1A or CPT1C or CPT1B | 12133002, 4475632, 5810070 Closed in the default model.
MAR02602 | CoA + dodecanoylcarnitine => lauroyl-CoA + L-carnitine | cytosol | 2.3.1.21 | CPT1A or CPT1C or CPT1B | - Closed in the default model.
MAR02605 | CoA + tridecanoylcarnitine => L-carnitine + tridecanoyl-CoA | cytosol | 2.3.1.21 | CPT1A or CPT1C or CPT1B | - Closed in the default model.
MAR02608 | CoA + tetradecanoylcarnitine => L-carnitine + myristoyl-CoA | cytosol | 2.3.1.21 | CPT1A or CPT1C or CPT1B | - Closed in the default model.
MAR02636 | CoA + palmitoleoyl-carnitine => L-carnitine + palmitoleoyl-CoA | cytosol | 2.3.1.21 | CPT1A or CPT1C or CPT1B | 1735445, 1988962, 2355017, 6361812, 7892212 Closed in the default model.
MAR02660 | CoA + octadecenoylcarnitine(7) => cis-vaccenoyl-CoA + L-carnitine | cytosol | 2.3.1.21 | CPT1A or CPT1C or CPT1B | - Closed in the default model.
MAR02663 | CoA + L-oleoylcarnitine => L-carnitine + oleoyl-CoA | cytosol | 2.3.1.21 | CPT1A or CPT1C or CPT1B | 1735445, 1988962, 2355017, 6361812, 7892212 Closed in the default model.
MAR02675 | CoA + nonadecanoylcarnitine => L-carnitine + nonadecanoyl-CoA | cytosol | 2.3.1.21 | CPT1A or CPT1C or CPT1B | - Closed in the default model.
MAR02678 | CoA + eicosanoylcarnitine => eicosanoyl-CoA + L-carnitine | cytosol | 2.3.1.21 | CPT1A or CPT1C or CPT1B | - Closed in the default model.
MAR02711 | CoA + octadecatrienoylcarnitine => L-carnitine + linolenoyl-CoA | cytosol | 2.3.1.21 | CPT1A or CPT1C or CPT1B | - Closed in the default model.
MAR02752 | CoA + eicosatrienoylcarnitine => dihomo-gamma-linolenoyl-CoA + L-carnitine | cytosol | 2.3.1.21 | CPT1A or CPT1C or CPT1B | - Closed in the default model.
MAR02755 | arachidonyl-carnitine + CoA => arachidonyl-CoA + L-carnitine | cytosol | 2.3.1.21 | CPT1A or CPT1C or CPT1B | 1735445, 1988962, 2355017, 6361812, 7892212 Closed in the default model.

Genes: CPT1A, CPT1C, CPT1B